2702.527 (emmamglass/bacterialvaginosis_interactions): Folate biosynthesis
Organism: Gardnerella vaginalis
8 reactions and 5 genes.
The model file names no subsystems; reactions are grouped by the subsystem or pathway that their identifiers have in BiGG, VMH, KEGG or MetaCyc, so a group may be only a fragment of its pathway.
Gene identifiers with a prefix, such as gvh:HMPREF9231_1112, appear to be sequence matches in KEGG and can belong to other species.

1. Dihydroneopterin Aldolase, EC 4.1.2.25
   Dihydroneopterin <=> Glycolaldehyde + 6-hydroxymethyl dihydropterin  (cytosol)
   Genes: gvh:HMPREF9231_1112

2. 2-amino-4-hydroxy-6-hydroxymethyldihydropteridine diphosphokinase, EC 2.7.6.3
   6-hydroxymethyl dihydropterin + ATP <=> 2-Amino-4-hydroxy-6-hydroxymethyl-7-8-dihydropteridinediphosphate + AMP + 2 H+  (cytosol)
   Genes: gvh:HMPREF9231_1112

3. Aminodeoxychorismate Synthase, EC 2.6.1.85
   L-Glutamine + Chorismate <=> ADC + L-Glutamate  (cytosol)
   Genes: rha:RHA1_ro06665 or hco:LOKO_02855

4. 7,8-dihydrofolate synthetase, EC 6.3.2.12, 6.3.2.17
   Dihydropteroate + ATP + L-Glutamate => ADP + Phosphate + H+ + Dihydrofolate  (cytosol)
   Genes: gvg:HMPREF0421_21186

5. Gtp 8,9-Hydrolase, EC 3.5.4.16
   H2O + GTP => Formamidopyrimidine nucleoside triphosphate + H+  (cytosol)
   Genes: ful:C4N20_06915

6. Formamidopyrimidine Nucleoside Triphosphate Amidohydrolase, EC 3.5.4.16
   H2O + Formamidopyrimidine nucleoside triphosphate <=> 2,5-Diaminopyrimidine nucleoside triphosphate + Formate + H+  (cytosol)
   Genes: ful:C4N20_06915

7. 2,5-Diaminopyrimidine Nucleoside Triphosphate Mutase, EC 3.5.4.16
   2,5-Diaminopyrimidine nucleoside triphosphate <=> 2,5-Diamino-6-(5'-triphosphoryl-3',4'-trihydroxy-2'-oxopentyl)- amino-4-oxopyrimidine  (cytosol)
   Genes: ful:C4N20_06915

8. 2-Amino-4-Hydroxy-6-(Erythro-1,2,3-Trihydroxypropyl) Dihydropteridine Triphosphate Hydrolase, EC 3.5.4.16
   2,5-Diamino-6-(5'-triphosphoryl-3',4'-trihydroxy-2'-oxopentyl)- amino-4-oxopyrimidine => 7,8-Dihydroneopterin 3'-triphosphate + H2O  (cytosol)
   Genes: ful:C4N20_06915